Path2Models BMID000000142491: Terpenoid backbone biosynthesis
Organism: Streptococcus pneumoniae SPNA45
12 reactions and 9 genes.
The model assigns no subsystems; reactions are grouped by the KEGG pathway of their KEGG reaction, so a group may be only a fragment of its pathway. Arrows are two-way because the pipeline did not curate directions.

- H(+) + CoA + (3S)-3-hydroxy-3-methylglutaryl-CoA(5-) ⇌ acetoacetyl-CoA(4-) + H2O + acetyl-CoA(4-) in the intracellular. acetyl-CoA:acetoacetyl-CoA C-acetyltransferase (thioester-hydrolysing, carboxymethyl-forming) (EC 2.3.3.10, 4.1.3.5), encoded by SPNA45_00516.
- 2 H(+) + 2 NADH(2-) + (3S)-3-hydroxy-3-methylglutaryl-CoA(5-) ⇌ CoA + (R)-mevalonate + 2 NAD(+) in the intracellular. (R)-Mevalonate:NAD+ oxidoreductase (CoA-acetylating) (EC 1.1.1.88), encoded by SPNA45_00517.
- H(+) + (R)-5-phosphonatomevalonate(3-) + ADP ⇌ ATP + (R)-mevalonate in the intracellular. ATP:(R)-mevalonate 5-phosphotransferase (EC 2.7.1.36), encoded by SPNA45_01669.
- 2 H(+) + (3S)-3-hydroxy-3-methylglutaryl-CoA(5-) + 2 NADPH ⇌ CoA + (R)-mevalonate + 2 NADP(+) in the intracellular. (R)-Mevalonate:NADP+ oxidoreductase (CoA acylating) (EC 1.1.1.34), encoded by SPNA45_00517.
- Dimethylallyl diphosphate ⇌ Isopentenyl diphosphate in the intracellular. Isopentenyl-diphosphate delta3-delta2-isomerase (EC 5.3.3.2), encoded by SPNA45_01666.
- H(+) + CO(2) + ADP + Isopentenyl diphosphate + phosphate ⇌ ATP + (R)-Mevalonate-5-diphosphate in the intracellular. ATP:(R)-5-diphosphomevalonate carboxy-lyase (adding ATP; isopentenyl-diphosphate-forming) (EC 4.1.1.33), encoded by SPNA45_01668.
- (R)-Mevalonate-5-diphosphate + ADP ⇌ H(+) + ATP + (R)-5-phosphonatomevalonate(3-) in the intracellular. ATP:(R)-5-phosphomevalonate phosphotransferase (EC 2.7.4.2), encoded by SPNA45_01667.
- Dimethylallyl diphosphate + Isopentenyl diphosphate ⇌ Geranyl diphosphate + diphosphate(3-) in the intracellular. GPPSYN-RXN (EC 2.5.1.1, 2.5.1.10, 2.5.1.29), encoded by SPNA45_00979.
- Geranyl diphosphate + Isopentenyl diphosphate ⇌ diphosphate(3-) + Farnesyl diphosphate in the intracellular. Geranyl-diphosphate:isopentenyl-diphosphate geranyltrans-transferase (EC 2.5.1.1, 2.5.1.10, 2.5.1.29), encoded by SPNA45_00979.
- Farnesyl diphosphate + 8 Isopentenyl diphosphate ⇌ 8 diphosphate(3-) + Undecaprenyl diphosphate in the intracellular. (2E,6E)-farnesyl-diphosphate:isopentenyl-diphosphate cistransferase (adding 8 isopentenyl units) (EC 2.5.1.31), encoded by SPNA45_01774.
- H(+) + diphosphate(3-) + 4-CDP-2-C-methyl-D-erythritol(2-) ⇌ H(+) + 2-C-methyl-D-erythritol 4-phosphate(2-) + CTP(3-) in the intracellular. CTP: 2-C-Methyl-D-erythritol 4-phosphate cytidylyltransferase (EC 2.7.7.60), encoded by SPNA45_00913.
- Farnesyl diphosphate + Isopentenyl diphosphate ⇌ diphosphate(3-) + Geranylgeranyl diphosphate in the intracellular. trans,trans-Farnesyl-diphosphate:isopentenyl-diphosphate farnesyltranstransferase (EC 2.5.1.29), encoded by SPNA45_00979.